One subsystem of GCA_000828055.2 (dienerlab/2026_strain_course), a genome-scale metabolic model of an organism or community that the file does not name: 54 reactions and 22 genes.

1. Succinate:CoA ligase (ADP-forming), EC 6.2.1.5
   ATP + CoA + Succinate <=> Phosphate + ADP + Succinyl-CoA  (cytosol)
   Genes: (CP010523_2_2151 or CP010523_2_2711 or CP010523_2_3634) and (CP010523_2_2152 or CP010523_2_2712 or CP010523_2_3633)

2. Succinyl-CoA:acetyl-CoA C-acyltransferase, EC 2.3.1.16, 2.3.1.9
   CoA + 3-Oxoadipyl-CoA => Acetyl-CoA + Succinyl-CoA  (cytosol)
   Genes: CP010523_2_1381 or CP010523_2_2150 or CP010523_2_2710 or CP010523_2_2763 or CP010523_2_2782 or CP010523_2_4885 or CP010523_2_843

3. Propanoyl-CoA:(acceptor) 2,3-oxidoreductase, EC 1.3.8.7
   2 H+ + FAD + Propionyl-CoA => Acrylyl-CoA + FADH2  (cytosol)

4. 3-Hydroxypropionyl-CoA hydro-lyase, EC 4.2.1.17
   3-Hydroxypropanoyl-CoA <=> H2O + Acrylyl-CoA  (cytosol)
   Genes: CP010523_2_1382 or CP010523_2_2785 or CP010523_2_2786 or CP010523_2_4884

5. Palmitoyl-CoA:oxygen 2-oxidoreductase, EC 1.3.8.7
   H+ + FAD + Palmitoyl-CoA => FADH2 + (2E)-Hexadecenoyl-CoA  (cytosol)
   Genes: CP010523_2_4144

6. (S)-3-Hydroxyhexadecanoyl-CoA hydro-lyase, EC 4.2.1.17
   (S)-3-Hydroxyhexadecanoyl-CoA <=> H2O + (2E)-Hexadecenoyl-CoA  (cytosol)
   Genes: CP010523_2_1382 or CP010523_2_2785 or CP010523_2_2786 or CP010523_2_4884

7. (S)-3-Hydroxybutanoyl-CoA:NAD+ oxidoreductase, EC 1.1.1.35
   NAD + (S)-3-Hydroxybutyryl-CoA <=> H+ + NADH + Acetoacetyl-CoA  (cytosol)
   Genes: CP010523_2_1382 or CP010523_2_2784 or CP010523_2_4884

8. Itaconate:CoA ligase (ADP-forming), EC 6.2.1.5
   H+ + ATP + CoA + Itaconate <=> Phosphate + ADP + Itaconyl-CoA  (cytosol)
   Genes: (CP010523_2_2151 or CP010523_2_2711 or CP010523_2_3634) and (CP010523_2_2152 or CP010523_2_2712 or CP010523_2_3633)

9. Octanoyl-CoA:oxygen 2-oxidoreductase, EC 1.3.8.7
   H+ + FAD + Octanoyl-CoA <=> FADH2 + (2E)-Octenoyl-CoA  (cytosol)
   Genes: CP010523_2_4144

10. (S)-Hydroxyoctanoyl-CoA hydro-lyase, EC 4.2.1.17
   (S)-Hydroxyoctanoyl-CoA <=> H2O + (2E)-Octenoyl-CoA  (cytosol)
   Genes: CP010523_2_1382 or CP010523_2_2785 or CP010523_2_2786 or CP010523_2_4884

11. Lauroyl-CoA:(acceptor) 2,3-oxidoreductase, EC 1.3.8.7
   H+ + FAD + Lauroyl-CoA <=> FADH2 + (2E)-Dodecenoyl-CoA  (cytosol)
   Genes: CP010523_2_4144

12. (S)-3-Hydroxydodecanoyl-CoA hydro-lyase, EC 4.2.1.17
   (S)-3-Hydroxydodecanoyl-CoA <=> H2O + (2E)-Dodecenoyl-CoA  (cytosol)
   Genes: CP010523_2_1382 or CP010523_2_2785 or CP010523_2_2786 or CP010523_2_4884

13. Tetradecanoyl-CoA:(acceptor) 2,3-oxidoreductase, EC 1.3.8.7
   H+ + FAD + Myristoyl-CoA <=> FADH2 + (2E)-Tetradecenoyl-CoA  (cytosol)
   Genes: CP010523_2_4144

14. (S)-3-Hydroxytetradecanoyl-CoA hydro-lyase, EC 4.2.1.17
   (S)-3-Hydroxytetradecanoyl-CoA <=> H2O + (2E)-Tetradecenoyl-CoA  (cytosol)
   Genes: CP010523_2_1382 or CP010523_2_2785 or CP010523_2_2786 or CP010523_2_4884

15. 3-Methylbutanoyl-CoA:(acceptor) 2,3-oxidoreductase, EC 1.3.8.7
   H+ + FAD + Isovaleryl-CoA => FADH2 + Dimethylacryloyl-CoA  (cytosol)
   Genes: CP010523_2_2197 or CP010523_2_4106 or CP010523_2_4664

16. 3-Hydroxyisopentyl-CoA hydro-lyase, EC 4.2.1.17
   3-Hydroxyisovaleryl-CoA <=> H2O + H+ + Dimethylacryloyl-CoA  (cytosol)
   Genes: CP010523_2_1382 or CP010523_2_2785 or CP010523_2_2786 or CP010523_2_4884

17. (2S,3S)-3-Hydroxy-2-methylbutanoyl-CoA hydro-liase, EC 4.2.1.17
   2-methyl-3-hydroxy-butyryl-CoA <=> H2O + Tiglyl-CoA  (cytosol)
   Genes: CP010523_2_1382 or CP010523_2_2785 or CP010523_2_2786 or CP010523_2_4884

18. Enoyl-CoA-hydratase-1, EC 4.2.1.17
   H2O + H+ + Tiglyl-CoA <=> 3-Hydroxy-2-methyl-butyryl-CoA  (cytosol)
   Genes: CP010523_2_1382 or CP010523_2_2785 or CP010523_2_2786 or CP010523_2_4884

19. (S)-3-Hydroxyisobutyryl-CoA hydro-lyase, EC 4.2.1.17
   H2O + Methacrylyl-CoA <=> (S)-3-Hydroxyisobutyryl-CoA  (cytosol)
   Genes: CP010523_2_1382 or CP010523_2_2785 or CP010523_2_2786 or CP010523_2_4884

20. (S)-3-Hydroxyhexadecanoyl-CoA:NAD+ oxidoreductase, EC 1.1.1.35
   NAD + (S)-3-Hydroxyhexadecanoyl-CoA <=> H+ + NADH + 3-Oxopalmitoyl-CoA  (cytosol)
   Genes: CP010523_2_1382 or CP010523_2_2784 or CP010523_2_4884

21. (S)-3-Hydroxydodecanoyl-CoA:NAD+ oxidoreductase, EC 1.1.1.35
   NAD + (S)-3-Hydroxydodecanoyl-CoA <=> H+ + NADH + 3-Oxododecanoyl-CoA  (cytosol)
   Genes: CP010523_2_1382 or CP010523_2_2784 or CP010523_2_4884

22. (S)-Hydroxydecanoyl-CoA:NAD+ oxidoreductase, EC 1.1.1.35
   NAD + (S)-Hydroxydecanoyl-CoA <=> H+ + NADH + 3-Oxodecanoyl-CoA  (cytosol)
   Genes: CP010523_2_1382 or CP010523_2_2784 or CP010523_2_4884

23. (S)-Hydroxydecanoyl-CoA hydro-lyase, EC 4.2.1.17
   (S)-Hydroxydecanoyl-CoA <=> H2O + (2E)-Decenoyl-CoA  (cytosol)
   Genes: CP010523_2_1382 or CP010523_2_2785 or CP010523_2_2786 or CP010523_2_4884

24. Decanoyl-CoA:(acceptor) 2,3-oxidoreductase, EC 1.3.8.7
   H+ + FAD + Decanoyl-CoA <=> FADH2 + (2E)-Decenoyl-CoA  (cytosol)
   Genes: CP010523_2_4144

25. (S)-Hydroxyoctanoyl-CoA:NAD+ oxidoreductase, EC 1.1.1.35
   NAD + (S)-Hydroxyoctanoyl-CoA <=> H+ + NADH + 3-Oxooctanoyl-CoA  (cytosol)
   Genes: CP010523_2_1382 or CP010523_2_2784 or CP010523_2_4884

26. (S)-Hydroxyhexanoyl-CoA:NAD+ oxidoreductase, EC 1.1.1.35
   NAD + (S)-Hydroxyhexanoyl-CoA <=> H+ + NADH + 3-Oxohexanoyl-CoA  (cytosol)
   Genes: CP010523_2_1382 or CP010523_2_2784 or CP010523_2_4884

27. (S)-Hydroxyhexanoyl-CoA hydro-lyase, EC 4.2.1.17
   (S)-Hydroxyhexanoyl-CoA <=> H2O + (2E)-Hexenoyl-CoA  (cytosol)
   Genes: CP010523_2_1382 or CP010523_2_2785 or CP010523_2_2786 or CP010523_2_4884

28. Hexanoyl-CoA:(acceptor) 2,3-oxidoreductase, EC 1.3.8.7
   H+ + FAD + Hexanoyl-CoA <=> FADH2 + (2E)-Hexenoyl-CoA  (cytosol)

29. 3alpha,7alpha,24-trihydroxy-5beta-cholestanoyl-CoA:NAD+ oxidoreductase, EC 1.1.1.35
   NAD + 3alpha,7alpha,24-Trihydroxy-5beta-cholestanoyl-CoA <=> H+ + NADH + 3alpha,7alpha-Dihydroxy-5beta-24-oxocholestanoyl-CoA  (cytosol)
   Genes: CP010523_2_1382 or CP010523_2_2784 or CP010523_2_4884

30. 3alpha,7alpha,12alpha,24-tetrahydroxy-5beta-cholestanoyl-CoA:NAD+ oxidoreductase, EC 1.1.1.35
   NAD + 3alpha,7alpha,12alpha,24-Tetrahydroxy-5beta-cholestanoyl-CoA <=> H+ + NADH + 3alpha,7alpha,12alpha-Trihydroxy-5beta-24-oxocholestanoyl-CoA  (cytosol)
   Genes: CP010523_2_1382 or CP010523_2_2784 or CP010523_2_4884

31. 3alpha,7alpha,12alpha,24-tetrahydroxy-5beta-cholestanoyl-CoA:NAD+ oxidoreductase, EC 1.1.1.35
   NAD + (24R,25R)-3alpha,7alpha,12alpha,24-Tetrahydroxy-5beta-cholestan-26- oyl-CoA <=> H+ + NADH + 3alpha,7alpha,12alpha-Trihydroxy-5beta-24-oxocholestanoyl-CoA  (cytosol)
   Genes: CP010523_2_1382 or CP010523_2_2784 or CP010523_2_4884

32. (3S)-3-Hydroxyacyl-CoA:NAD+ oxidoreductase, EC 1.1.1.35
   NAD + (Hydroxymethylphenyl)succinyl-CoA <=> H+ + NADH + Benzoylsuccinyl-CoA  (cytosol)
   Genes: CP010523_2_1382 or CP010523_2_2784 or CP010523_2_4884

33. cis-2-Methyl-5-isopropylhexa-2,5-dienoyl-CoA hydro-lyase, EC 4.2.1.17
   H2O + cis-2-Methyl-5-isopropylhexa-2,5-dienoyl-CoA <=> 3-Hydroxy-2,6-dimethyl-5-methylene-heptanoyl-CoA  (cytosol)
   Genes: CP010523_2_1382 or CP010523_2_2785 or CP010523_2_2786 or CP010523_2_4884

34. trans-2-Methyl-5-isopropylhexa-2,5-dienoyl-CoA hydro-lyase, EC 4.2.1.17
   H2O + trans-2-Methyl-5-isopropylhexa-2,5-dienoyl-CoA <=> 3-Hydroxy-2,6-dimethyl-5-methylene-heptanoyl-CoA  (cytosol)
   Genes: CP010523_2_1382 or CP010523_2_2785 or CP010523_2_2786 or CP010523_2_4884

35. (S)-3-hydroxyacyl-CoA:NAD+ oxidoreductase, EC 1.1.1.35
   H+ + NADH + 3-Oxoadipyl-CoA => NAD + (3S)-3-Hydroxyadipyl-CoA  (cytosol)
   Genes: CP010523_2_1382 or CP010523_2_2784 or CP010523_2_4884

36. (3S)-3-hydroxyacyl-CoA hydro-lyase, EC 4.2.1.17
   H2O + 5-Carboxy-2-pentenoyl-CoA <=> H+ + (3S)-3-Hydroxyadipyl-CoA  (cytosol)
   Genes: CP010523_2_1382 or CP010523_2_2785 or CP010523_2_2786 or CP010523_2_4884

37. (3S)-3-Hydroxyacyl-CoA:NAD+ oxidoreductase, EC 1.1.1.35
   NAD + (S)-3-Hydroxyacyl-CoA <=> H+ + NADH + 3-Oxoacyl-CoA  (cytosol)
   Genes: CP010523_2_1382 or CP010523_2_2784 or CP010523_2_4884

38. (3S)-3-Hydroxyacyl-CoA hydro-lyase, EC 4.2.1.17
   (S)-3-Hydroxyacyl-CoA <=> H2O + trans-2-Enoyl-CoA  (cytosol)
   Genes: CP010523_2_1382 or CP010523_2_2785 or CP010523_2_2786 or CP010523_2_4884

39. (3R)-3-Hydroxyacyl-CoA hydro-lyase, EC 4.2.1.17
   (R)-3-Hydroxyacyl-CoA <=> H2O + cis-2,3-Dehydroacyl-CoA  (cytosol)
   Genes: CP010523_2_1382 or CP010523_2_2785 or CP010523_2_2786 or CP010523_2_4884

40. Propanoyl-CoA:(acceptor) 2,3-oxidoreductase, EC 1.3.8.7
   2 H+ + Propionyl-CoA + Electron-transferring flavoprotein => Acrylyl-CoA + Reduced electron-transferring flavoprotein  (cytosol)
   Genes: CP010523_2_4144

41. (S)-3-Hydroxytetradecanoyl-CoA:NAD+ oxidoreductase, EC 1.1.1.35
   H+ + NADH + 3-Oxotetradecanoyl-CoA => NAD + (S)-3-Hydroxytetradecanoyl-CoA  (cytosol)
   Genes: CP010523_2_1382 or CP010523_2_2784 or CP010523_2_4884

42. rxn07679, EC 4.2.1.17
   3-Hydroxy-OPC8-CoA <=> H2O + trans-2-Enoyl-OPC8-CoA  (cytosol)
   Genes: CP010523_2_1382 or CP010523_2_2785 or CP010523_2_2786 or CP010523_2_4884

43. rxn07680, EC 1.1.1.35
   NAD + 3-Hydroxy-OPC8-CoA <=> H+ + NADH + 3-Oxo-OPC8-CoA  (cytosol)
   Genes: CP010523_2_1382 or CP010523_2_2784 or CP010523_2_4884

44. rxn07683, EC 4.2.1.17
   3-Hydroxy-OPC6-CoA <=> H2O + trans-2-Enoyl-OPC6-CoA  (cytosol)
   Genes: CP010523_2_1382 or CP010523_2_2785 or CP010523_2_2786 or CP010523_2_4884

45. rxn07684, EC 1.1.1.35
   NAD + 3-Hydroxy-OPC6-CoA <=> H+ + NADH + 3-Oxo-OPC6-CoA  (cytosol)
   Genes: CP010523_2_1382 or CP010523_2_2784 or CP010523_2_4884

46. rxn07687, EC 4.2.1.17
   3-Hydroxy-OPC4-CoA <=> H2O + trans-2-Enoyl-OPC4-CoA  (cytosol)
   Genes: CP010523_2_1382 or CP010523_2_2785 or CP010523_2_2786 or CP010523_2_4884

47. rxn07688, EC 1.1.1.35
   NAD + 3-Hydroxy-OPC4-CoA <=> H+ + NADH + 3-Oxo-OPC4-CoA  (cytosol)
   Genes: CP010523_2_1382 or CP010523_2_2784 or CP010523_2_4884

48. 3-hydroxy-5-methylhex-4-enoyl-CoA hydro-lyase, EC 4.2.1.17
   H2O + (2E)-5-Methylhexa-2,4-dienoyl-CoA <=> 3-Hydroxy-5-methylhex-4-enoyl-CoA  (cytosol)
   Genes: CP010523_2_1382 or CP010523_2_2785 or CP010523_2_2786 or CP010523_2_4884

49. 3-hydroxy-5-methylhex-4-enoyl-CoA:NAD+ oxidoreductase, EC 1.1.1.35
   NAD + 3-Hydroxy-5-methylhex-4-enoyl-CoA <=> H+ + NADH + 5-Methyl-3-oxo-4-hexenoyl-CoA  (cytosol)
   Genes: CP010523_2_1382 or CP010523_2_2784 or CP010523_2_4884

50. acyl-CoA dehydrogenase (octadecanoyl-CoA), EC 1.3.8.7
   2 H+ + FAD + strcoa => FADH2 + (2E)-Octadecenoyl-CoA  (cytosol)
   Genes: CP010523_2_4144

51. 3-hydroxyacyl-CoA dehydratase (3-hydroxyoctadecanoyl-CoA), EC 4.2.1.17
   (S)-3-Hydroxyoctadecanoyl-CoA <=> H2O + (2E)-Octadecenoyl-CoA  (cytosol)
   Genes: CP010523_2_1382 or CP010523_2_2785 or CP010523_2_2786 or CP010523_2_4884

52. 3-hydroxyacyl-CoA dehydrogenase (3-oxooctadecanoyl-CoA), EC 1.1.1.35
   NAD + (S)-3-Hydroxyoctadecanoyl-CoA => H+ + NADH + 3-Oxostearoyl-CoA  (cytosol)
   Genes: CP010523_2_1382 or CP010523_2_2784 or CP010523_2_4884

53. Enoyl-CoA hydratase, EC 4.2.1.17
   H2O + H+ + Methacrylyl-CoA <=> 3-Hydroxyisobutyryl-CoA  (cytosol)
   Genes: CP010523_2_1382 or CP010523_2_2785 or CP010523_2_2786 or CP010523_2_4884

54. 3-Hydroxy-2-methylpropanoate:NAD+ oxidoreductase, EC 1.1.1.35
   NAD + (2R)-3-hydroxy-2-methylpropanoate <=> H+ + NADH + (2S)-2-methyl-3-oxopropanoate  (cytosol)
   Genes: CP010523_2_1382 or CP010523_2_2784 or CP010523_2_4884

Genes: CP010523_2_2151, CP010523_2_2711, CP010523_2_3634, CP010523_2_2152, CP010523_2_2712, CP010523_2_3633, CP010523_2_1381, CP010523_2_2150, CP010523_2_2710, CP010523_2_2763, CP010523_2_2782, CP010523_2_4885, CP010523_2_843, CP010523_2_4144, CP010523_2_1382, CP010523_2_2784, CP010523_2_4884, CP010523_2_2785, CP010523_2_2786, CP010523_2_2197, CP010523_2_4106, CP010523_2_4664

Subsystem: adipate degradation